A KEGG organism pathway
Organism: Chlamydia trachomatis L2b/CV204 (Prokaryotes > Bacteria > Chlamydiota > Chlamydia)
Genes are placed on KEGG's reference pathway by orthology. The organism may not use every step.

## Genes
* L2BCV204_00466: ssDNA exonuclease RecJ [K07462; EC 3.1.-.-]
* L2BCV204_00046: single-stranded DNA-binding protein [K03111]
* L2BCV204_00077: recombination protein F [K03629]
* L2BCV204_00491: DNA repair protein RecO [K03584]
* L2BCV204_00245: recombination protein RecR [K06187]
* L2BCV204_00682: recombinase A [K03553]
* L2BCV204_00526: Holliday junction DNA helicase RuvA [K03550]
* L2BCV204_00042: Holliday junction DNA helicase RuvB [K03551; EC 5.6.2.4]
* L2BCV204_00527: Holliday junction resolvase [K01159; EC 3.1.21.10]
* L2BCV204_00671: exonuclease V subunit beta [K03582; EC 3.1.11.5]
* L2BCV204_00672: Exonuclease V gamma subunit [K03583; EC 3.1.11.5]
* L2BCV204_00035: exonuclease V subunit alpha [K03581; EC 3.1.11.5]
* L2BCV204_00684: exonuclease V subunit alpha [K03581; EC 3.1.11.5]
* L2BCV204_00572: DNA polymerase III subunit alpha [K02337; EC 2.7.7.7]
* L2BCV204_00078: DNA polymerase III subunit beta [K02338; EC 2.7.7.7]
* L2BCV204_00188: DNA polymerase III subunit delta' [K02343; EC 2.7.7.7]
* L2BCV204_00344: DNA polymerase III subunits gamma and tau [K02343; EC 2.7.7.7]
* L2BCV204_00049: hypothetical protein [K02340; EC 2.7.7.7]
* L2BCV204_00266: DNA polymerase III subunit epsilon [K02342; EC 2.7.7.7]
* L2BCV204_00562: DNA polymerase III subunit epsilon [K02342; EC 2.7.7.7]
* L2BCV204_00826: primosome assembly protein PriA [K04066; EC 5.6.2.4]

Name of this pathway: Homologous recombination - Chlamydia trachomatis L2b/CV204
KEGG pathway ctrv03440
Class: Genetic Information Processing > Replication and repair

Homologous recombination (HR) is essential for the accurate repair of DNA double-strand breaks (DSBs), potentially lethal lesions. HR takes place in the late S-G2 phase of the cell cycle and involves the generation of a single-stranded region of DNA, followed by strand invasion, formation of a Holliday junction, DNA synthesis using the intact strand as a template, branch migration and resolution. It is investigated that RecA/Rad51 family proteins play a central role. The breast cancer susceptibility protein Brca2 and the RecQ helicase BLM (Bloom syndrome mutated) are tumor suppressors that maintain genome integrity, at least in part, through HR.
